# Biosynthesis of nucleotide sugars - Pectobacterium araliae
KEGG pathway parl01250
Organism: Pectobacterium araliae (Prokaryotes > Bacteria > Enterobacteria > Pectobacterium)
The steps and any description are KEGG's general ones. This genome's genes are matched to them by orthology.
Only part of this genome's gene assignments is listed here.
Class: Pathway map

UDP-MurNAc biosynthesis, Fru-6P => UDP-MurNAc (module M00995, complete in this genome):
(1) D-Fructose 6-phosphate => D-Glucosamine 6-phosphate. L-Glutamine + D-Fructose 6-phosphate <=> L-Glutamate + D-Glucosamine 6-phosphate (R00768, EC 2.6.1.16). Catalysed by glutamine---fructose-6-phosphate transaminase (isomerizing): glmS (PEC302110_40810).
(2) D-Glucosamine 6-phosphate => alpha-D-Glucosamine 1-phosphate. alpha-D-Glucosamine 1-phosphate <=> D-Glucosamine 6-phosphate (R02060, EC 5.4.2.10). Catalysed by phosphoglucosamine mutase: glmM (PEC302110_06070).
(3) alpha-D-Glucosamine 1-phosphate => N-Acetyl-alpha-D-glucosamine 1-phosphate. Acetyl-CoA + alpha-D-Glucosamine 1-phosphate <=> CoA + N-Acetyl-alpha-D-glucosamine 1-phosphate (R05332, EC 2.3.1.157). Catalysed by bifunctional UDP-N-acetylglucosamine pyrophosphorylase / glucosamine-1-phosphate N-acetyltransferase: glmU (PEC302110_40800).
(4) N-Acetyl-alpha-D-glucosamine 1-phosphate => UDP-N-acetyl-alpha-D-glucosamine. UTP + N-Acetyl-alpha-D-glucosamine 1-phosphate <=> Diphosphate + UDP-N-acetyl-alpha-D-glucosamine (R00416, EC 2.7.7.23). Catalysed by bifunctional UDP-N-acetylglucosamine pyrophosphorylase / glucosamine-1-phosphate N-acetyltransferase: glmU.
(5) UDP-N-acetyl-alpha-D-glucosamine => UDP-N-acetyl-3-(1-carboxyvinyl)-D-glucosamine. Phosphoenolpyruvate + UDP-N-acetyl-alpha-D-glucosamine <=> UDP-N-acetyl-3-(1-carboxyvinyl)-D-glucosamine + Orthophosphate (R00660, EC 2.5.1.7). Catalysed by UDP-N-acetylglucosamine 1-carboxyvinyltransferase: murA (PEC302110_36810).
(6) UDP-N-acetyl-3-(1-carboxyvinyl)-D-glucosamine => UDP-N-acetylmuramate. UDP-N-acetylmuramate + NAD+ <=> UDP-N-acetyl-3-(1-carboxyvinyl)-D-glucosamine + NADH + H+ (R03191, EC 1.3.1.98). Catalysed by UDP-N-acetylmuramate dehydrogenase: murB (PEC302110_37740). Alternatively: UDP-N-acetylmuramate + NADP+ <=> UDP-N-acetyl-3-(1-carboxyvinyl)-D-glucosamine + NADPH + H+ (R03192, EC 1.3.1.98). Catalysed by UDP-N-acetylmuramate dehydrogenase: murB.

ADP-LDmanHep biosynthesis, sedoheptulose-7P => ADP-LDmanHep (module M00064, complete in this genome):
(1) Sedoheptulose 7-phosphate <=> D-glycero-beta-D-manno-Heptose 7-phosphate (R05645, EC 5.3.1.28). Catalysed by D-sedoheptulose 7-phosphate isomerase: lpcA (PEC302110_30520).
(2) D-glycero-beta-D-manno-Heptose 7-phosphate => D-glycero-beta-D-manno-Heptose 1,7-bisphosphate. ATP + D-glycero-beta-D-manno-Heptose 7-phosphate <=> ADP + D-glycero-beta-D-manno-Heptose 1,7-bisphosphate (R05646, EC 2.7.1.167). Catalysed by D-beta-D-heptose 7-phosphate kinase / D-beta-D-heptose 1-phosphate adenosyltransferase: hldE (PEC302110_31690).
(3) D-glycero-beta-D-manno-Heptose 1,7-bisphosphate => D-glycero-beta-D-manno-Heptose 1-phosphate. D-glycero-beta-D-manno-Heptose 1,7-bisphosphate + H2O <=> D-glycero-beta-D-manno-Heptose 1-phosphate + Orthophosphate (R05647, EC 3.1.3.82). Catalysed by D-glycero-D-manno-heptose 1,7-bisphosphate phosphatase: gmhB (PEC302110_31050).
(4) D-glycero-beta-D-manno-Heptose 1-phosphate => ADP-D-glycero-beta-D-manno-heptose. ATP + D-glycero-beta-D-manno-Heptose 1-phosphate <=> Diphosphate + ADP-D-glycero-beta-D-manno-heptose (R05644, EC 2.7.7.70). Catalysed by D-beta-D-heptose 7-phosphate kinase / D-beta-D-heptose 1-phosphate adenosyltransferase: hldE.
(5) ADP-D-glycero-beta-D-manno-heptose <=> ADP-L-glycero-beta-D-manno-heptose (R05176, EC 5.1.3.20). Catalysed by ADP-L-glycero-D-manno-heptose 6-epimerase: rfaD (PEC302110_01010).

CMP-KDO biosynthesis, ribulose-5P => CMP-KDO (module M00063, complete in this genome):
(1) D-Ribulose 5-phosphate => D-Arabinose 5-phosphate. D-Arabinose 5-phosphate <=> D-Ribulose 5-phosphate (R01530, EC 5.3.1.13). Catalysed by arabinose-5-phosphate isomerase: kdsD (PEC302110_36890).
(2) D-Arabinose 5-phosphate => 3-Deoxy-D-manno-octulosonate 8-phosphate. 3-Deoxy-D-manno-octulosonate 8-phosphate + Orthophosphate <=> Phosphoenolpyruvate + D-Arabinose 5-phosphate + H2O (R03254, EC 2.5.1.55). Catalysed by 2-dehydro-3-deoxyphosphooctonate aldolase (KDO 8-P synthase): kdsA (PEC302110_20720).
(3) 3-Deoxy-D-manno-octulosonate 8-phosphate => 3-Deoxy-D-manno-octulosonate. 3-Deoxy-D-manno-octulosonate 8-phosphate + H2O <=> 3-Deoxy-D-manno-octulosonate + Orthophosphate (R03350, EC 3.1.3.45). Catalysed by 3-deoxy-D-manno-octulosonate 8-phosphate phosphatase (KDO 8-P phosphatase): kdsC (PEC302110_36900).
(4) 3-Deoxy-D-manno-octulosonate => CMP-3-deoxy-D-manno-octulosonate. CTP + 3-Deoxy-D-manno-octulosonate <=> Diphosphate + CMP-3-deoxy-D-manno-octulosonate (R03351, EC 2.7.7.38). Catalysed by 3-deoxy-manno-octulosonate cytidylyltransferase (CMP-KDO synthetase): kdsB (PEC302110_17720).

dTDP-L-Rha biosynthesis, Glc-1P => dTDP-L-Rha (module M00793, complete in this genome):
(1) D-Glucose 1-phosphate => dTDP-glucose. dTTP + D-Glucose 1-phosphate <=> Diphosphate + dTDP-glucose (R02328, EC 2.7.7.24). Catalysed by glucose-1-phosphate thymidylyltransferase: rfbA (PEC302110_12740).
(2) dTDP-glucose => dTDP-4-oxo-6-deoxy-D-glucose. dTDP-glucose <=> dTDP-4-oxo-6-deoxy-D-glucose + H2O (R06513, EC 4.2.1.46). Catalysed by dTDP-glucose 4,6-dehydratase: rffG_1 (PEC302110_01580), rffG_2 (PEC302110_12730).
(3) dTDP-4-oxo-6-deoxy-D-glucose <=> dTDP-4-dehydro-beta-L-rhamnose (R06514, EC 5.1.3.13). Catalysed by dTDP-4-dehydrorhamnose 3,5-epimerase: rfbC (PEC302110_12750).
(4) dTDP-4-dehydro-beta-L-rhamnose => dTDP-L-rhamnose. dTDP-L-rhamnose + NADP+ <=> dTDP-4-dehydro-beta-L-rhamnose + NADPH + H+ (R02777, EC 1.1.1.133). Catalysed by dTDP-4-dehydrorhamnose reductase: rfbD (PEC302110_12760).

UDP-Glc biosynthesis, Glc => UDP-Glc (module M00549, complete in this genome):
(1) alpha-D-Glucose => alpha-D-Glucose 6-phosphate. ATP + alpha-D-Glucose <=> ADP + alpha-D-Glucose 6-phosphate (R01786, EC 2.7.1.2). Catalysed by glucokinase: glk (PEC302110_12500).
(2) alpha-D-Glucose 6-phosphate => D-Glucose 1-phosphate. D-Glucose 1-phosphate <=> alpha-D-Glucose 6-phosphate (R00959, EC 5.4.2.2). Catalysed by phosphoglucomutase: pgm (PEC302110_11990).
(3) D-Glucose 1-phosphate => UDP-glucose. UTP + D-Glucose 1-phosphate <=> Diphosphate + UDP-glucose (R00289, EC 2.7.7.9). Catalysed by UTP--glucose-1-phosphate uridylyltransferase: galU_1 (PEC302110_12840), galU_2 (PEC302110_19710).

UDP-Gal biosynthesis, Gal => UDP-Gal (module M00554, complete in this genome):
(1) alpha-D-Galactose => alpha-D-Galactose 1-phosphate. ATP + alpha-D-Galactose <=> ADP + alpha-D-Galactose 1-phosphate (R01092, EC 2.7.1.6). Catalysed by galactokinase: galK (PEC302110_27670).
(2) alpha-D-Galactose 1-phosphate => UDP-alpha-D-galactose. UDP-glucose + alpha-D-Galactose 1-phosphate <=> D-Glucose 1-phosphate + UDP-alpha-D-galactose (R00955, EC 2.7.7.12). Catalysed by UDPglucose--hexose-1-phosphate uridylyltransferase: galT (PEC302110_27680).

GDP-DDmanHep biosynthesis, sedoheptulose-7P => GDP-DDmanHep (module M01028, partly present):
(1) Sedoheptulose 7-phosphate <=> D-glycero-alpha-D-manno-Heptose 7-phosphate (R09769, EC 5.3.1.28). Catalysed by D-sedoheptulose 7-phosphate isomerase: lpcA.
(2) D-glycero-alpha-D-manno-Heptose 7-phosphate => D-glycero-alpha-D-manno-Heptose 1,7-bisphosphate. Reaction R09770.
(3) D-glycero-alpha-D-manno-Heptose 1,7-bisphosphate => D-glycero-alpha-D-manno-Heptose 1-phosphate. D-glycero-alpha-D-manno-Heptose 1,7-bisphosphate + H2O <=> D-glycero-alpha-D-manno-Heptose 1-phosphate + Orthophosphate (R09771, EC 3.1.3.83). Catalysed by D-glycero-D-manno-heptose 1,7-bisphosphate phosphatase: gmhB.
(4) D-glycero-alpha-D-manno-Heptose 1-phosphate => GDP-D-glycero-alpha-D-manno-heptose. Reaction R09772.

Further reactions:
- D-Fructose 6-phosphate <=> D-Mannose 6-phosphate. D-Mannose 6-phosphate <=> D-Fructose 6-phosphate (R00772, EC 5.3.1.8). Catalysed by mannose-6-phosphate isomerase: manA (PEC302110_20320).
- 1,6-Anhydro-N-acetyl-beta-muramate => N-Acetylmuramic acid 6-phosphate. ATP + 1,6-Anhydro-N-acetyl-beta-muramate + H2O <=> ADP + N-Acetylmuramic acid 6-phosphate (R12755, EC 2.7.1.170). Catalysed by anhydro-N-acetylmuramic acid kinase: anmK (PEC302110_22700).
- dTDP-4-oxo-6-deoxy-D-glucose => dTDP-4-amino-4,6-dideoxy-D-galactose. dTDP-4-amino-4,6-dideoxy-D-galactose + 2-Oxoglutarate <=> dTDP-4-oxo-6-deoxy-D-glucose + L-Glutamate (R04438, EC 2.6.1.59). Catalysed by dTDP-4-amino-4,6-dideoxygalactose transaminase: rffA (PEC302110_01600).
- UDP-glucose => UDP-glucuronate. UDP-glucose + H2O + 2 NAD+ <=> UDP-glucuronate + 2 NADH + 2 H+ (R00286, EC 1.1.1.22). Catalysed by UDPglucose 6-dehydrogenase: ugd (PEC302110_12830).
- UDP-N-acetyl-alpha-D-glucosamine <=> UDP-N-acetyl-D-mannosamine (R00420, EC 5.1.3.14). Catalysed by UDP-N-acetylglucosamine 2-epimerase (non-hydrolysing): wecB (PEC302110_01560).
- UDP-glucose <=> UDP-alpha-D-galactose (R00291, EC 5.1.3.2). Catalysed by UDP-glucose 4-epimerase: galE (PEC302110_12430).
- D-Glucose 1-phosphate => ADP-glucose. ATP + D-Glucose 1-phosphate <=> Diphosphate + ADP-glucose (R00948, EC 2.7.7.27). Catalysed by glucose-1-phosphate adenylyltransferase: glgC (PEC302110_02240).
- alpha-D-Glucose 6-phosphate <=> D-Fructose 6-phosphate (R13199, EC 5.3.1.9). Catalysed by glucose-6-phosphate isomerase: pgi (PEC302110_04050).

Modules complete in this genome:
- CMP-KDO biosynthesis, ribulose-5P => CMP-KDO (M00063)
- ADP-LDmanHep biosynthesis, sedoheptulose-7P => ADP-LDmanHep (M00064)
- UDP-Glc biosynthesis, Glc => UDP-Glc (M00549)
- UDP-Gal biosynthesis, Gal => UDP-Gal (M00554)
- dTDP-L-Rha biosynthesis, Glc-1P => dTDP-L-Rha (M00793)
- UDP-GlcNAc biosynthesis, prokaryotes, Fru-6P => UDP-GlcNAc (M00909)
- UDP-MurNAc biosynthesis, Fru-6P => UDP-MurNAc (M00995)
- UDP-ManNAcA biosynthesis, UDP-GlcNAc => UDP-ManNAcA (M01014)
- dTDP-D-Fuc4NAc biosynthesis, Glc-1P => dTDP-D-Fuc4NAc (M01025)
